# Cardiolipin Biosynthesis CL(8:0/11:0/13:0/19:0) (SMP0667356)

Organism: Rattus norvegicus
Category: Metabolite Pathway / Metabolic
Propagated by homology from SMP0226422

## Summary
Cardiolipin (CL) is an important component of the inner mitochondrial membrane where it constitutes about 20% of the total lipid composition. It is essential for the optimal function of numerous enzymes that are involved in mitochondrial energy metabolism (Wikipedia). Cardiolipin biosynthesis occurs mainly in the mitochondria, but there also exists an alternative synthesis route for CDP-diacylglycerol that takes place in the endoplasmic reticulum. This second route may supplement this pathway. All membrane-localized enzymes are coloured dark green in the image. First, dihydroxyacetone phosphate (or glycerone phosphate) from glycolysis is used by the cytosolic enzyme glycerol-3-phosphate dehydrogenase [NAD(+)] to synthesize sn-glycerol 3-phosphate. Second, the mitochondrial outer membrane enzyme glycerol-3-phosphate acyltransferase esterifies an acyl-group to the sn-1 position of sn-glycerol 3-phosphate to form 1-acyl-sn-glycerol 3-phosphate (lysophosphatidic acid or LPA). Third, the enzyme 1-acyl-sn-glycerol-3-phosphate acyltransferase converts LPA into phosphatidic acid (PA or 1,2-diacyl-sn-glycerol 3-phosphate) by esterifying an acyl-group to the sn-2 position of the glycerol backbone. PA is then transferred to the inner mitochondrial membrane to continue cardiolipin synthesis. Fourth, magnesium-dependent phosphatidate cytidylyltransferase catalyzes the conversion of PA into CDP-diacylglycerol. Fifth, CDP-diacylglycerol--glycerol-3-phosphate 3-phosphatidyltransferase synthesizes phosphatidylglycerophosphate (PGP). Sixth, phosphatidylglycerophosphatase and protein-tyrosine phosphatase dephosphorylates PGP to form phosphatidylglycerol (PG). Last, cardiolipin synthase catalyzes the synthesis of cardiolipin by transferring a phosphatidyl group from a second CDP-diacylglycerol to PG. It requires a divalent metal cation cofactor.

## References
PMID 15057822, PMID 22673903, PMID 15489334, PMID 15632090